# Glutathione metabolism - Synechococcus sp. NB0720_010
KEGG pathway syno00480
Organism: Synechococcus sp. NB0720_010 (Prokaryotes > Bacteria > Cyanobacteriota > Synechococcus)
Derived from the reference map by orthology, which does not show that the pathway is active here.
Only part of this genome's gene assignments is listed here.
Class: Metabolism > Metabolism of other amino acids

Reactions
- gamma-L-Glutamyl-L-cysteine => Glutathione. ATP + gamma-L-Glutamyl-L-cysteine + Glycine <=> ADP + Orthophosphate + Glutathione (R00497, EC 6.3.2.3). Catalysed by glutathione synthase: gshB (LY254_09530).
- 5-Oxoproline => L-Glutamate. ATP + 5-Oxoproline + 2 H2O <=> ADP + Orthophosphate + L-Glutamate (R00251, EC 3.5.2.9). Catalysed by 5-oxoprolinase (ATP-hydrolysing): LY254_11985.
- NADPH + Glutathione disulfide => NADP+ + Glutathione. 2 Glutathione + NADP+ <=> Glutathione disulfide + NADPH + H+ (R00115, EC 1.8.1.7). Catalysed by glutathione reductase (NADPH): gorA (LY254_03365).
- Glutathione => Cys-Gly + L-Glutamate. Glutathione + H2O <=> Cys-Gly + L-Glutamate (R00494, EC 3.4.19.13). Catalysed by gamma-glutamyltranspeptidase / glutathione hydrolase: ggt (LY254_11990).
- Cys-Gly => Glycine + L-Cysteine. Cys-Gly + H2O <=> L-Cysteine + Glycine (R00899, EC 3.4.11.2). Catalysed by aminopeptidase N: pepN (LY254_04210).
- Glutathione + L-Amino acid => (5-L-Glutamyl)-L-amino acid + Cys-Gly. Glutathione + L-Amino acid <=> Cys-Gly + (5-L-Glutamyl)-L-amino acid (R01262, EC 2.3.2.2). Catalysed by gamma-glutamyltranspeptidase / glutathione hydrolase: ggt.
- R-S-Glutathione => R-S-Cysteinylglycine + L-Glutamate. R-S-Glutathione + H2O <=> R-S-Cysteinylglycine + L-Glutamate (R03916, EC 2.3.2.2). Catalysed by gamma-glutamyltranspeptidase / glutathione hydrolase: ggt.
- R-S-Cysteinylglycine => S-Substituted L-cysteine + Glycine. R-S-Cysteinylglycine + H2O <=> S-Substituted L-cysteine + Glycine (R04951, EC 3.4.11.2). Catalysed by aminopeptidase N: pepN.
- NADP+ => NADPH. 6-Phospho-D-gluconate + NADP+ <=> D-Ribulose 5-phosphate + CO2 + NADPH + H+ (R01528, EC 1.1.1.44). Catalysed by 6-phosphogluconate dehydrogenase: gndA (LY254_01380).
- NADP+ => NADPH. beta-D-Glucose 6-phosphate + NADP+ <=> D-Glucono-1,5-lactone 6-phosphate + NADPH + H+ (R02736, EC 1.1.1.363, 1.1.1.49). Catalysed by glucose-6-phosphate 1-dehydrogenase: zwf (LY254_04250).
- Putrescine => Spermidine. S-Adenosylmethioninamine + Putrescine <=> 5'-Methylthioadenosine + Spermidine (R01920, EC 2.5.1.16). Catalysed by spermidine synthase: speE (LY254_08975).
- Cadaverine => Aminopropylcadaverine. S-Adenosylmethioninamine + Cadaverine <=> 5'-Methylthioadenosine + Aminopropylcadaverine (R08359, EC 2.5.1.16). Catalysed by spermidine synthase: speE.
